Lactobacillus parabuchneri strain FAM21838 (Tjmoutinho/Lactobacillus): Lysine degradation
Organism: Lentilactobacillus parabuchneri
3 reactions and 3 genes.
The model file names no subsystems; reactions are grouped by the subsystem or pathway that their identifiers have in BiGG, VMH, KEGG or MetaCyc, so a group may be only a fragment of its pathway.

- L-3-Aminobutyryl-CoA ⇌ NH3 + H+ + Crotonyl-CoA in the cytosol. L-3-Aminobutyryl-CoA ammonia-lyase (EC 4.3.1.14), encoded by 152331_._18_._peg_._985 or 152331_._18_._peg_._989.
- 2-Oxo-6-aminocaproate → H2O + H+ + delta1-Piperideine-2-carboxylate in the cytosol. 6-Amino-2-oxohexanoate cyclation, no gene assigned.
- H2O + NADP + Lysopine ⇌ NADPH + Pyruvate + L-Lysine + H+ in the cytosol. N2-(D-1-carboxylethyl)-L-lysine:NADP+ oxidoreductase (L-lysine-forming) (EC 1.5.1.16), encoded by 152331_._18_._peg_._1765.